One subsystem of AGORA2 Escherichia coli KTE11, a genome-scale metabolic model of Escherichia coli KTE11, version 2.01: 23 reactions and 37 genes.

1. acetaldehyde dehydrogenase (acetylating), EC 1.2.1.10
   Acetaldehyde + CoA + NAD+ <=> Acetyl-CoA + H+ + NADH  (cytosol)
   Genes: WCO_RS13330 or WCO_RS10235
   MetaNetX MNXR353

2. Acetyl-CoA:carbon-dioxide ligase (ADP-forming), EC 6.4.1.2
   Acetyl-CoA + Carboxybiotin-carboxyl-carrier protein => Holocarboxylase (biotin covalent bound to Lys residue of apoC) + Malonyl-CoA  (cytosol)
   Genes: WCO_RS00125 and WCO_RS10715
   MetaNetX MNXR48676

3. Pyruvate-flavodoxin oxidoreductase (EC 1.2.7.-), EC 1.2.7.1
   Acetyl-CoA + CO2 + Reduced ferredoxin <=> CoA + Oxidized ferredoxin + H+ + Pyruvate  (cytosol)
   Genes: WCO_RS14055
   MetaNetX MNXR84837

4. D-Lactate Dehydrogenase, EC 1.1.1.28
   D-lactate + NAD+ <=> H+ + NADH + Pyruvate  (cytosol)
   Genes: WCO_RS11625 or WCO_RS14070
   Rhea 16372; KEGG R00704; MetaNetX MNXR101037

5. pyruvate formate lyase, EC 2.3.1.54
   CoA + Pyruvate => Acetyl-CoA + Formate  (cytosol)
   Genes: (WCO_RS07175 or WCO_RS17240 or WCO_RS02975 or WCO_RS17710) or (WCO_RS02970 or WCO_RS17705 or WCO_RS17245)
   MetaNetX MNXR4175

6. phosphotransacetylase, EC 2.3.1.8
   Acetyl-CoA + phosphate <=> Acetyl phosphate + CoA  (cytosol)
   Genes: WCO_RS10840
   MetaNetX MNXR4502

7. acetate kinase, EC 2.7.2.1
   Acetate + ATP <=> Acetyl phosphate + ADP  (cytosol)
   Genes: WCO_RS10845 or WCO_RS07170
   MetaNetX MNXR390

8. acylphosphatase (2), EC 3.6.1.7
   Acetyl phosphate + H2O => Acetate + H+ + phosphate  (cytosol)
   Genes: WCO_RS16950
   MetaNetX MNXR461

9. pyruvate oxidase, EC 1.2.2.2
   H2O + Pyruvate + Ubiquinone-8 => Acetate + CO2 + Ubiquinol-8  (cytosol)
   Genes: WCO_RS17455
   MetaNetX MNXR55841

10. 2-Oxogluterate synthase, EC 1.2.4.2, 1.8.1.4, 2.3.1.61
   CO2 + NADH + Succinyl-CoA => 2-Oxoglutarate + CoA + NAD+  (cytosol)
   Genes: WCO_RS18225 or WCO_RS18220
   MetaNetX MNXR595

11. alcohol dehydrogenase (glycerol), EC 1.1.1.1
   D-Glyceraldehyde + H+ + NADH <=> Glycerol + NAD+  (cytosol)
   Genes: WCO_RS14430 or WCO_RS13330 or WCO_RS20055 or WCO_RS03455 or WCO_RS01450 or WCO_RS04845
   MetaNetX MNXR68334

12. Lactaldehyde Dehydrogenase, EC 1.2.1.22
   H2O + (S)-lactaldehyde + NAD+ => 2 H+ + L-lactate + NADH  (cytosol)
   Genes: WCO_RS03450 or WCO_RS14110
   Rhea 14280; KEGG R01446; MetaNetX MNXR101018

13. L-Lactate dehydrogenase, irreversible
   2 Ferricytochrome c + L-lactate => 2 Ferrocytochrome C + 2 H+ + Pyruvate  (cytosol)
   Genes: WCO_RS03540

14. L-Lactate dehydrogenase (ubiquinone), EC 1.1.2.3
   L-lactate + Ubiquinone-8 => Pyruvate + Ubiquinol-8  (cytosol)
   Genes: WCO_RS03540
   MetaNetX MNXR55668

15. L-Lactate dehydrogenase (menaquinone), EC 1.1.2.3
   L-lactate + Menaquinone 8 => Menaquinol 8 + Pyruvate  (cytosol)
   Genes: WCO_RS03540
   MetaNetX MNXR69304

16. Malic Enzyme (NADP), EC 1.1.1.40
   L-malate + NADP+ => CO2 + NADPH + Pyruvate  (cytosol)
   Genes: WCO_RS10195
   Rhea 18256; KEGG R00216; MetaNetX MNXR101443

17. phosphoenolpyruvate carboxylase, reversible, EC 4.1.1.31
   H+ + Oxaloacetate + phosphate <=> CO2 + H2O + Phosphoenolpyruvate  (cytosol)
   Genes: WCO_RS02950
   MetaNetX MNXR4381

18. Dihydroxyacetone phosphotransferase, EC 2.7.1.121
   glycerone + Phosphoenolpyruvate => Dihydroxyacetone phosphate + Pyruvate  (cytosol)
   Genes: WCO_RS13100 or WCO_RS13100 or WCO_RS13100 or WCO_RS13105 or WCO_RS13100 or WCO_RS13110
   MetaNetX MNXR1539

19. Methylglyoxal Synthase, EC 4.2.3.3
   Dihydroxyacetone phosphate => methylglyoxal + phosphate  (cytosol)
   Genes: WCO_RS16975
   Rhea 17940; KEGG R01016; MetaNetX MNXR101551

20. Lactoylglutathione Lyase, EC 4.4.1.5
   Reduced glutathione + methylglyoxal => (R)-S-lactoylglutathionate(1-)  (cytosol)
   Genes: WCO_RS14980
   Rhea 19072; KEGG R02530; MetaNetX MNXR100355

21. Hydroxyacylglutathione Hydrolase, EC 3.1.2.6
   H2O + (R)-S-lactoylglutathionate(1-) => Reduced glutathione + H+ + D-lactate  (cytosol)
   Genes: WCO_RS20525
   Rhea 25248; KEGG R01736; MetaNetX MNXR100353

22. D-Lactate dehydrogenase irreversible, EC 1.1.2.4, 1.1.2.5
   2 Ferricytochrome c + D-lactate => 2 Ferrocytochrome C + 2 H+ + Pyruvate  (cytosol)
   Genes: WCO_RS14070 or WCO_RS11625
   MetaNetX MNXR68632

23. D-lactate dehydrogenase, EC 1.1.2.4
   D-lactate + Ubiquinone-8 => Pyruvate + Ubiquinol-8  (cytosol)
   Genes: WCO_RS14070 or WCO_RS11625
   MetaNetX MNXR69308

Genes: WCO_RS13330, WCO_RS10235, WCO_RS00125, WCO_RS10715, WCO_RS10845, WCO_RS07170, WCO_RS16950, WCO_RS18225, WCO_RS18220, WCO_RS14430, WCO_RS20055, WCO_RS03455, WCO_RS01450, WCO_RS04845, WCO_RS13100, WCO_RS13105, WCO_RS13110, WCO_RS14070, WCO_RS11625, WCO_RS20525, WCO_RS03450, WCO_RS14110, WCO_RS14980, WCO_RS03540, WCO_RS10195, WCO_RS16975, WCO_RS07175, WCO_RS17240, WCO_RS02975, WCO_RS17710, WCO_RS02970, WCO_RS17705, WCO_RS17245, WCO_RS14055, WCO_RS17455, WCO_RS02950, WCO_RS10840

Subsystem: Pyruvate metabolism